One subsystem of AGORA2 Acinetobacter lwoffii NCTC 5866, a genome-scale metabolic model of Acinetobacter lwoffii NCTC 5866, version 2.01: 5 reactions and 5 genes.

1. Propanoate:CoA ligase (AMP-forming) irreversible
   ATP + H+ + Propionate → Propinol adenylate + Diphosphate  (cytosol)
   Genes: P800_RS11850 or acs [WP_004647260.1]

2. Propinol Adenylate:Coa Ligase (AMP-Forming) Ec:6.2.1.17 Ec:6.2.1.1
   Propinol adenylate + CoA ⇌ AMP + H+ + Propanoyl-CoA  (cytosol)
   Genes: P800_RS11850 or acs [WP_004647260.1]

3. ATP:(R)-Glycerate 3-Phosphotransferase Ec:2.7.1.31
   ATP + D-glycerate → 3-Phospho-D-glycerate + ADP + H+  (cytosol)
   Genes: P800_RS10750

4. Isocitrate:NADP+ Oxidoreductase (Decarboxylating) Ec:1.1.1.42
   Isocitrate + NADP+ ⇌ oxalatosuccinate(3-) + H+ + NADPH  (cytosol)
   Genes: P800_RS09555 or P800_RS07060

5. Oxalosuccinate:NADP+ Oxidoreductase (Decarboxylating) Ec:1.1.1.42
   oxalatosuccinate(3-) + H+ → 2-Oxoglutarate + CO2  (cytosol)
   Genes: P800_RS09555 or P800_RS07060

Genes: P800_RS09555, P800_RS07060, P800_RS11850, acs, P800_RS10750

Subsystem: Unassigned